ecModel (SysBioChalmers/EnzymeConstrained_humanModels): Beta oxidation of even-chain fatty acids (mitochondrial) (part 2 of 2)
Organism: Homo sapiens
340 reactions and 13 genes.

172. (No11) (HMR_3416No11)
   2.8637e-08 prot_Q9H845 [extracellular] + pmet_HMR_3416 [mitochondria] → 11 acetyl-CoA [mitochondria] + 9 FADH2 [mitochondria] + 10 H+ [mitochondria] + 10 NADH [mitochondria]
   Genes: ACAD9

173. (arm) (arm_HMR_3421)
   (7Z,10Z,13Z,16Z)-docosatetraenoyl-CoA + 10 CoA + 6 FAD + 10 H2O + 10 NAD+ → pmet_HMR_3421  (mitochondria)
   Genes: ACAA1 or HSD17B10 or ACADVL or HADHA or ACADL or ACADM or ECHS1 or HADHB or HADH or ACAA2 or ACAD9

174. (No1) (HMR_3421No1)
   1.8769e-05 prot_P09110 [extracellular] + pmet_HMR_3421 [mitochondria] → 11 acetyl-CoA [mitochondria] + 6 FADH2 [mitochondria] + 10 H+ [mitochondria] + 10 NADH [mitochondria]
   Genes: ACAA1

175. (No2) (HMR_3421No2)
   1.5288e-06 prot_Q99714 [extracellular] + pmet_HMR_3421 [mitochondria] → 11 acetyl-CoA [mitochondria] + 6 FADH2 [mitochondria] + 10 H+ [mitochondria] + 10 NADH [mitochondria]
   Genes: HSD17B10

176. (No3) (HMR_3421No3)
   6.825e-06 prot_P49748 [extracellular] + pmet_HMR_3421 [mitochondria] → 11 acetyl-CoA [mitochondria] + 6 FADH2 [mitochondria] + 10 H+ [mitochondria] + 10 NADH [mitochondria]
   Genes: ACADVL

177. (No4) (HMR_3421No4)
   2.3837e-06 prot_P40939 [extracellular] + pmet_HMR_3421 [mitochondria] → 11 acetyl-CoA [mitochondria] + 6 FADH2 [mitochondria] + 10 H+ [mitochondria] + 10 NADH [mitochondria]
   Genes: HADHA

178. (No5) (HMR_3421No5)
   0.00012346 prot_P28330 [extracellular] + pmet_HMR_3421 [mitochondria] → 11 acetyl-CoA [mitochondria] + 6 FADH2 [mitochondria] + 10 H+ [mitochondria] + 10 NADH [mitochondria]
   Genes: ACADL

179. (No6) (HMR_3421No6)
   1.4468e-05 prot_P11310 [extracellular] + pmet_HMR_3421 [mitochondria] → 11 acetyl-CoA [mitochondria] + 6 FADH2 [mitochondria] + 10 H+ [mitochondria] + 10 NADH [mitochondria]
   Genes: ACADM

180. (No7) (HMR_3421No7)
   4.9017e-08 prot_P30084 [extracellular] + pmet_HMR_3421 [mitochondria] → 11 acetyl-CoA [mitochondria] + 6 FADH2 [mitochondria] + 10 H+ [mitochondria] + 10 NADH [mitochondria]
   Genes: ECHS1

181. (No8) (HMR_3421No8)
   1.8769e-05 prot_P55084 [extracellular] + pmet_HMR_3421 [mitochondria] → 11 acetyl-CoA [mitochondria] + 6 FADH2 [mitochondria] + 10 H+ [mitochondria] + 10 NADH [mitochondria]
   Genes: HADHB

182. (No9) (HMR_3421No9)
   1.5288e-06 prot_Q16836 [extracellular] + pmet_HMR_3421 [mitochondria] → 11 acetyl-CoA [mitochondria] + 6 FADH2 [mitochondria] + 10 H+ [mitochondria] + 10 NADH [mitochondria]
   Genes: HADH

183. (No10) (HMR_3421No10)
   1.8769e-05 prot_P42765 [extracellular] + pmet_HMR_3421 [mitochondria] → 11 acetyl-CoA [mitochondria] + 6 FADH2 [mitochondria] + 10 H+ [mitochondria] + 10 NADH [mitochondria]
   Genes: ACAA2

184. (No11) (HMR_3421No11)
   2.8637e-08 prot_Q9H845 [extracellular] + pmet_HMR_3421 [mitochondria] → 11 acetyl-CoA [mitochondria] + 6 FADH2 [mitochondria] + 10 H+ [mitochondria] + 10 NADH [mitochondria]
   Genes: ACAD9

185. (arm) (arm_HMR_3422)
   (4Z,7Z,10Z,13Z,16Z)-docosapentaenoyl-CoA + 10 CoA + 5 FAD + 10 H2O + 10 NAD+ → pmet_HMR_3422  (mitochondria)
   Genes: ACAA1 or HSD17B10 or ACADVL or HADHA or ACADL or ACADM or ECHS1 or HADHB or HADH or ACAA2 or ACAD9

186. (No1) (HMR_3422No1)
   1.8769e-05 prot_P09110 [extracellular] + pmet_HMR_3422 [mitochondria] → 11 acetyl-CoA [mitochondria] + 5 FADH2 [mitochondria] + 10 H+ [mitochondria] + 10 NADH [mitochondria]
   Genes: ACAA1

187. (No2) (HMR_3422No2)
   1.5288e-06 prot_Q99714 [extracellular] + pmet_HMR_3422 [mitochondria] → 11 acetyl-CoA [mitochondria] + 5 FADH2 [mitochondria] + 10 H+ [mitochondria] + 10 NADH [mitochondria]
   Genes: HSD17B10

188. (No3) (HMR_3422No3)
   6.825e-06 prot_P49748 [extracellular] + pmet_HMR_3422 [mitochondria] → 11 acetyl-CoA [mitochondria] + 5 FADH2 [mitochondria] + 10 H+ [mitochondria] + 10 NADH [mitochondria]
   Genes: ACADVL

189. (No4) (HMR_3422No4)
   2.3837e-06 prot_P40939 [extracellular] + pmet_HMR_3422 [mitochondria] → 11 acetyl-CoA [mitochondria] + 5 FADH2 [mitochondria] + 10 H+ [mitochondria] + 10 NADH [mitochondria]
   Genes: HADHA

190. (No5) (HMR_3422No5)
   0.00012346 prot_P28330 [extracellular] + pmet_HMR_3422 [mitochondria] → 11 acetyl-CoA [mitochondria] + 5 FADH2 [mitochondria] + 10 H+ [mitochondria] + 10 NADH [mitochondria]
   Genes: ACADL

191. (No6) (HMR_3422No6)
   1.4468e-05 prot_P11310 [extracellular] + pmet_HMR_3422 [mitochondria] → 11 acetyl-CoA [mitochondria] + 5 FADH2 [mitochondria] + 10 H+ [mitochondria] + 10 NADH [mitochondria]
   Genes: ACADM

192. (No7) (HMR_3422No7)
   4.9017e-08 prot_P30084 [extracellular] + pmet_HMR_3422 [mitochondria] → 11 acetyl-CoA [mitochondria] + 5 FADH2 [mitochondria] + 10 H+ [mitochondria] + 10 NADH [mitochondria]
   Genes: ECHS1

193. (No8) (HMR_3422No8)
   1.8769e-05 prot_P55084 [extracellular] + pmet_HMR_3422 [mitochondria] → 11 acetyl-CoA [mitochondria] + 5 FADH2 [mitochondria] + 10 H+ [mitochondria] + 10 NADH [mitochondria]
   Genes: HADHB

194. (No9) (HMR_3422No9)
   1.5288e-06 prot_Q16836 [extracellular] + pmet_HMR_3422 [mitochondria] → 11 acetyl-CoA [mitochondria] + 5 FADH2 [mitochondria] + 10 H+ [mitochondria] + 10 NADH [mitochondria]
   Genes: HADH

195. (No10) (HMR_3422No10)
   1.8769e-05 prot_P42765 [extracellular] + pmet_HMR_3422 [mitochondria] → 11 acetyl-CoA [mitochondria] + 5 FADH2 [mitochondria] + 10 H+ [mitochondria] + 10 NADH [mitochondria]
   Genes: ACAA2

196. (No11) (HMR_3422No11)
   2.8637e-08 prot_Q9H845 [extracellular] + pmet_HMR_3422 [mitochondria] → 11 acetyl-CoA [mitochondria] + 5 FADH2 [mitochondria] + 10 H+ [mitochondria] + 10 NADH [mitochondria]
   Genes: ACAD9

197. (arm) (arm_HMR_3423)
   (11Z,14Z)-eicosadienoyl-CoA + 9 CoA + 7 FAD + 9 H2O + 9 NAD+ → pmet_HMR_3423  (mitochondria)
   Genes: ACAA1 or HSD17B10 or ACADVL or HADHA or ACADL or ACADM or ECHS1 or HADHB or HADH or ACAA2 or ACAD9

198. (No1) (HMR_3423No1)
   1.8769e-05 prot_P09110 [extracellular] + pmet_HMR_3423 [mitochondria] → 10 acetyl-CoA [mitochondria] + 7 FADH2 [mitochondria] + 9 H+ [mitochondria] + 9 NADH [mitochondria]
   Genes: ACAA1

199. (No2) (HMR_3423No2)
   1.3759e-06 prot_Q99714 [extracellular] + pmet_HMR_3423 [mitochondria] → 10 acetyl-CoA [mitochondria] + 7 FADH2 [mitochondria] + 9 H+ [mitochondria] + 9 NADH [mitochondria]
   Genes: HSD17B10

200. (No3) (HMR_3423No3)
   6.825e-06 prot_P49748 [extracellular] + pmet_HMR_3423 [mitochondria] → 10 acetyl-CoA [mitochondria] + 7 FADH2 [mitochondria] + 9 H+ [mitochondria] + 9 NADH [mitochondria]
   Genes: ACADVL

201. (No4) (HMR_3423No4)
   2.3837e-06 prot_P40939 [extracellular] + pmet_HMR_3423 [mitochondria] → 10 acetyl-CoA [mitochondria] + 7 FADH2 [mitochondria] + 9 H+ [mitochondria] + 9 NADH [mitochondria]
   Genes: HADHA

202. (No5) (HMR_3423No5)
   0.00012346 prot_P28330 [extracellular] + pmet_HMR_3423 [mitochondria] → 10 acetyl-CoA [mitochondria] + 7 FADH2 [mitochondria] + 9 H+ [mitochondria] + 9 NADH [mitochondria]
   Genes: ACADL

203. (No6) (HMR_3423No6)
   1.4468e-05 prot_P11310 [extracellular] + pmet_HMR_3423 [mitochondria] → 10 acetyl-CoA [mitochondria] + 7 FADH2 [mitochondria] + 9 H+ [mitochondria] + 9 NADH [mitochondria]
   Genes: ACADM

204. (No7) (HMR_3423No7)
   4.9017e-08 prot_P30084 [extracellular] + pmet_HMR_3423 [mitochondria] → 10 acetyl-CoA [mitochondria] + 7 FADH2 [mitochondria] + 9 H+ [mitochondria] + 9 NADH [mitochondria]
   Genes: ECHS1

205. (No8) (HMR_3423No8)
   1.8769e-05 prot_P55084 [extracellular] + pmet_HMR_3423 [mitochondria] → 10 acetyl-CoA [mitochondria] + 7 FADH2 [mitochondria] + 9 H+ [mitochondria] + 9 NADH [mitochondria]
   Genes: HADHB

206. (No9) (HMR_3423No9)
   1.3759e-06 prot_Q16836 [extracellular] + pmet_HMR_3423 [mitochondria] → 10 acetyl-CoA [mitochondria] + 7 FADH2 [mitochondria] + 9 H+ [mitochondria] + 9 NADH [mitochondria]
   Genes: HADH

207. (No10) (HMR_3423No10)
   1.8769e-05 prot_P42765 [extracellular] + pmet_HMR_3423 [mitochondria] → 10 acetyl-CoA [mitochondria] + 7 FADH2 [mitochondria] + 9 H+ [mitochondria] + 9 NADH [mitochondria]
   Genes: ACAA2

208. (No11) (HMR_3423No11)
   2.8637e-08 prot_Q9H845 [extracellular] + pmet_HMR_3423 [mitochondria] → 10 acetyl-CoA [mitochondria] + 7 FADH2 [mitochondria] + 9 H+ [mitochondria] + 9 NADH [mitochondria]
   Genes: ACAD9

209. (arm) (arm_HMR_3424)
   (13Z,16Z)-docosadienoyl-CoA + 10 CoA + 8 FAD + 10 H2O + 10 NAD+ → pmet_HMR_3424  (mitochondria)
   Genes: ACAA1 or HSD17B10 or ACADVL or HADHA or ACADL or ACADM or ECHS1 or HADHB or HADH or ACAA2 or ACAD9

210. (No1) (HMR_3424No1)
   1.8769e-05 prot_P09110 [extracellular] + pmet_HMR_3424 [mitochondria] → 11 acetyl-CoA [mitochondria] + 8 FADH2 [mitochondria] + 10 H+ [mitochondria] + 10 NADH [mitochondria]
   Genes: ACAA1

211. (No2) (HMR_3424No2)
   1.5288e-06 prot_Q99714 [extracellular] + pmet_HMR_3424 [mitochondria] → 11 acetyl-CoA [mitochondria] + 8 FADH2 [mitochondria] + 10 H+ [mitochondria] + 10 NADH [mitochondria]
   Genes: HSD17B10

212. (No3) (HMR_3424No3)
   6.825e-06 prot_P49748 [extracellular] + pmet_HMR_3424 [mitochondria] → 11 acetyl-CoA [mitochondria] + 8 FADH2 [mitochondria] + 10 H+ [mitochondria] + 10 NADH [mitochondria]
   Genes: ACADVL

213. (No4) (HMR_3424No4)
   2.3837e-06 prot_P40939 [extracellular] + pmet_HMR_3424 [mitochondria] → 11 acetyl-CoA [mitochondria] + 8 FADH2 [mitochondria] + 10 H+ [mitochondria] + 10 NADH [mitochondria]
   Genes: HADHA

214. (No5) (HMR_3424No5)
   0.00012346 prot_P28330 [extracellular] + pmet_HMR_3424 [mitochondria] → 11 acetyl-CoA [mitochondria] + 8 FADH2 [mitochondria] + 10 H+ [mitochondria] + 10 NADH [mitochondria]
   Genes: ACADL

215. (No6) (HMR_3424No6)
   1.4468e-05 prot_P11310 [extracellular] + pmet_HMR_3424 [mitochondria] → 11 acetyl-CoA [mitochondria] + 8 FADH2 [mitochondria] + 10 H+ [mitochondria] + 10 NADH [mitochondria]
   Genes: ACADM

216. (No7) (HMR_3424No7)
   4.9017e-08 prot_P30084 [extracellular] + pmet_HMR_3424 [mitochondria] → 11 acetyl-CoA [mitochondria] + 8 FADH2 [mitochondria] + 10 H+ [mitochondria] + 10 NADH [mitochondria]
   Genes: ECHS1

217. (No8) (HMR_3424No8)
   1.8769e-05 prot_P55084 [extracellular] + pmet_HMR_3424 [mitochondria] → 11 acetyl-CoA [mitochondria] + 8 FADH2 [mitochondria] + 10 H+ [mitochondria] + 10 NADH [mitochondria]
   Genes: HADHB

218. (No9) (HMR_3424No9)
   1.5288e-06 prot_Q16836 [extracellular] + pmet_HMR_3424 [mitochondria] → 11 acetyl-CoA [mitochondria] + 8 FADH2 [mitochondria] + 10 H+ [mitochondria] + 10 NADH [mitochondria]
   Genes: HADH

219. (No10) (HMR_3424No10)
   1.8769e-05 prot_P42765 [extracellular] + pmet_HMR_3424 [mitochondria] → 11 acetyl-CoA [mitochondria] + 8 FADH2 [mitochondria] + 10 H+ [mitochondria] + 10 NADH [mitochondria]
   Genes: ACAA2

220. (No11) (HMR_3424No11)
   2.8637e-08 prot_Q9H845 [extracellular] + pmet_HMR_3424 [mitochondria] → 11 acetyl-CoA [mitochondria] + 8 FADH2 [mitochondria] + 10 H+ [mitochondria] + 10 NADH [mitochondria]
   Genes: ACAD9

221. (arm) (arm_HMR_3425)
   10,13,16-docosatrienoyl-CoA + 10 CoA + 7 FAD + 10 H2O + 10 NAD+ → pmet_HMR_3425  (mitochondria)
   Genes: ACAA1 or HSD17B10 or ACADVL or HADHA or ACADL or ACADM or ECHS1 or HADHB or HADH or ACAA2 or ACAD9

222. (No1) (HMR_3425No1)
   1.8769e-05 prot_P09110 [extracellular] + pmet_HMR_3425 [mitochondria] → 11 acetyl-CoA [mitochondria] + 7 FADH2 [mitochondria] + 10 H+ [mitochondria] + 10 NADH [mitochondria]
   Genes: ACAA1

223. (No2) (HMR_3425No2)
   1.5288e-06 prot_Q99714 [extracellular] + pmet_HMR_3425 [mitochondria] → 11 acetyl-CoA [mitochondria] + 7 FADH2 [mitochondria] + 10 H+ [mitochondria] + 10 NADH [mitochondria]
   Genes: HSD17B10

224. (No3) (HMR_3425No3)
   6.825e-06 prot_P49748 [extracellular] + pmet_HMR_3425 [mitochondria] → 11 acetyl-CoA [mitochondria] + 7 FADH2 [mitochondria] + 10 H+ [mitochondria] + 10 NADH [mitochondria]
   Genes: ACADVL

225. (No4) (HMR_3425No4)
   2.3837e-06 prot_P40939 [extracellular] + pmet_HMR_3425 [mitochondria] → 11 acetyl-CoA [mitochondria] + 7 FADH2 [mitochondria] + 10 H+ [mitochondria] + 10 NADH [mitochondria]
   Genes: HADHA

226. (No5) (HMR_3425No5)
   0.00012346 prot_P28330 [extracellular] + pmet_HMR_3425 [mitochondria] → 11 acetyl-CoA [mitochondria] + 7 FADH2 [mitochondria] + 10 H+ [mitochondria] + 10 NADH [mitochondria]
   Genes: ACADL

227. (No6) (HMR_3425No6)
   1.4468e-05 prot_P11310 [extracellular] + pmet_HMR_3425 [mitochondria] → 11 acetyl-CoA [mitochondria] + 7 FADH2 [mitochondria] + 10 H+ [mitochondria] + 10 NADH [mitochondria]
   Genes: ACADM

228. (No7) (HMR_3425No7)
   4.9017e-08 prot_P30084 [extracellular] + pmet_HMR_3425 [mitochondria] → 11 acetyl-CoA [mitochondria] + 7 FADH2 [mitochondria] + 10 H+ [mitochondria] + 10 NADH [mitochondria]
   Genes: ECHS1

229. (No8) (HMR_3425No8)
   1.8769e-05 prot_P55084 [extracellular] + pmet_HMR_3425 [mitochondria] → 11 acetyl-CoA [mitochondria] + 7 FADH2 [mitochondria] + 10 H+ [mitochondria] + 10 NADH [mitochondria]
   Genes: HADHB

230. (No9) (HMR_3425No9)
   1.5288e-06 prot_Q16836 [extracellular] + pmet_HMR_3425 [mitochondria] → 11 acetyl-CoA [mitochondria] + 7 FADH2 [mitochondria] + 10 H+ [mitochondria] + 10 NADH [mitochondria]
   Genes: HADH

231. (No10) (HMR_3425No10)
   1.8769e-05 prot_P42765 [extracellular] + pmet_HMR_3425 [mitochondria] → 11 acetyl-CoA [mitochondria] + 7 FADH2 [mitochondria] + 10 H+ [mitochondria] + 10 NADH [mitochondria]
   Genes: ACAA2

232. (No11) (HMR_3425No11)
   2.8637e-08 prot_Q9H845 [extracellular] + pmet_HMR_3425 [mitochondria] → 11 acetyl-CoA [mitochondria] + 7 FADH2 [mitochondria] + 10 H+ [mitochondria] + 10 NADH [mitochondria]
   Genes: ACAD9

233. (arm) (arm_HMR_3426)
   8 CoA + 5 FAD + 8 H2O + linolenoyl-CoA + 8 NAD+ → pmet_HMR_3426  (mitochondria)
   Genes: ACAA1 or HSD17B10 or ACADVL or HADHA or ACADL or ACADM or ECHS1 or HADHB or HADH or ACAA2 or ACAD9

234. (No1) (HMR_3426No1)
   1.8769e-05 prot_P09110 [extracellular] + pmet_HMR_3426 [mitochondria] → 9 acetyl-CoA [mitochondria] + 5 FADH2 [mitochondria] + 8 H+ [mitochondria] + 8 NADH [mitochondria]
   Genes: ACAA1

235. (No2) (HMR_3426No2)
   1.223e-06 prot_Q99714 [extracellular] + pmet_HMR_3426 [mitochondria] → 9 acetyl-CoA [mitochondria] + 5 FADH2 [mitochondria] + 8 H+ [mitochondria] + 8 NADH [mitochondria]
   Genes: HSD17B10

236. (No3) (HMR_3426No3)
   6.825e-06 prot_P49748 [extracellular] + pmet_HMR_3426 [mitochondria] → 9 acetyl-CoA [mitochondria] + 5 FADH2 [mitochondria] + 8 H+ [mitochondria] + 8 NADH [mitochondria]
   Genes: ACADVL

237. (No4) (HMR_3426No4)
   2.3837e-06 prot_P40939 [extracellular] + pmet_HMR_3426 [mitochondria] → 9 acetyl-CoA [mitochondria] + 5 FADH2 [mitochondria] + 8 H+ [mitochondria] + 8 NADH [mitochondria]
   Genes: HADHA

238. (No5) (HMR_3426No5)
   0.00012346 prot_P28330 [extracellular] + pmet_HMR_3426 [mitochondria] → 9 acetyl-CoA [mitochondria] + 5 FADH2 [mitochondria] + 8 H+ [mitochondria] + 8 NADH [mitochondria]
   Genes: ACADL

239. (No6) (HMR_3426No6)
   1.4468e-05 prot_P11310 [extracellular] + pmet_HMR_3426 [mitochondria] → 9 acetyl-CoA [mitochondria] + 5 FADH2 [mitochondria] + 8 H+ [mitochondria] + 8 NADH [mitochondria]
   Genes: ACADM

240. (No7) (HMR_3426No7)
   4.9017e-08 prot_P30084 [extracellular] + pmet_HMR_3426 [mitochondria] → 9 acetyl-CoA [mitochondria] + 5 FADH2 [mitochondria] + 8 H+ [mitochondria] + 8 NADH [mitochondria]
   Genes: ECHS1

241. (No8) (HMR_3426No8)
   1.8769e-05 prot_P55084 [extracellular] + pmet_HMR_3426 [mitochondria] → 9 acetyl-CoA [mitochondria] + 5 FADH2 [mitochondria] + 8 H+ [mitochondria] + 8 NADH [mitochondria]
   Genes: HADHB

242. (No9) (HMR_3426No9)
   1.223e-06 prot_Q16836 [extracellular] + pmet_HMR_3426 [mitochondria] → 9 acetyl-CoA [mitochondria] + 5 FADH2 [mitochondria] + 8 H+ [mitochondria] + 8 NADH [mitochondria]
   Genes: HADH

243. (No10) (HMR_3426No10)
   1.8769e-05 prot_P42765 [extracellular] + pmet_HMR_3426 [mitochondria] → 9 acetyl-CoA [mitochondria] + 5 FADH2 [mitochondria] + 8 H+ [mitochondria] + 8 NADH [mitochondria]
   Genes: ACAA2

244. (No11) (HMR_3426No11)
   2.8637e-08 prot_Q9H845 [extracellular] + pmet_HMR_3426 [mitochondria] → 9 acetyl-CoA [mitochondria] + 5 FADH2 [mitochondria] + 8 H+ [mitochondria] + 8 NADH [mitochondria]
   Genes: ACAD9

245. (arm) (arm_HMR_9719)
   (6Z,9Z,12Z,15Z)-octadecatetraenoyl-CoA + 8 CoA + 4 FAD + 8 H2O + 8 NAD+ → pmet_HMR_9719  (mitochondria)
   Genes: ACAA1 or HSD17B10 or ACADVL or HADHA or ACADL or ACADM or ECHS1 or HADHB or HADH or ACAA2 or ACAD9

246. (No1) (HMR_9719No1)
   1.8769e-05 prot_P09110 [extracellular] + pmet_HMR_9719 [mitochondria] → 9 acetyl-CoA [mitochondria] + 4 FADH2 [mitochondria] + 8 H+ [mitochondria] + 8 NADH [mitochondria]
   Genes: ACAA1

247. (No2) (HMR_9719No2)
   1.223e-06 prot_Q99714 [extracellular] + pmet_HMR_9719 [mitochondria] → 9 acetyl-CoA [mitochondria] + 4 FADH2 [mitochondria] + 8 H+ [mitochondria] + 8 NADH [mitochondria]
   Genes: HSD17B10

248. (No3) (HMR_9719No3)
   6.825e-06 prot_P49748 [extracellular] + pmet_HMR_9719 [mitochondria] → 9 acetyl-CoA [mitochondria] + 4 FADH2 [mitochondria] + 8 H+ [mitochondria] + 8 NADH [mitochondria]
   Genes: ACADVL

249. (No4) (HMR_9719No4)
   2.3837e-06 prot_P40939 [extracellular] + pmet_HMR_9719 [mitochondria] → 9 acetyl-CoA [mitochondria] + 4 FADH2 [mitochondria] + 8 H+ [mitochondria] + 8 NADH [mitochondria]
   Genes: HADHA

250. (No5) (HMR_9719No5)
   0.00012346 prot_P28330 [extracellular] + pmet_HMR_9719 [mitochondria] → 9 acetyl-CoA [mitochondria] + 4 FADH2 [mitochondria] + 8 H+ [mitochondria] + 8 NADH [mitochondria]
   Genes: ACADL

251. (No6) (HMR_9719No6)
   1.4468e-05 prot_P11310 [extracellular] + pmet_HMR_9719 [mitochondria] → 9 acetyl-CoA [mitochondria] + 4 FADH2 [mitochondria] + 8 H+ [mitochondria] + 8 NADH [mitochondria]
   Genes: ACADM

252. (No7) (HMR_9719No7)
   4.9017e-08 prot_P30084 [extracellular] + pmet_HMR_9719 [mitochondria] → 9 acetyl-CoA [mitochondria] + 4 FADH2 [mitochondria] + 8 H+ [mitochondria] + 8 NADH [mitochondria]
   Genes: ECHS1

253. (No8) (HMR_9719No8)
   1.8769e-05 prot_P55084 [extracellular] + pmet_HMR_9719 [mitochondria] → 9 acetyl-CoA [mitochondria] + 4 FADH2 [mitochondria] + 8 H+ [mitochondria] + 8 NADH [mitochondria]
   Genes: HADHB

254. (No9) (HMR_9719No9)
   1.223e-06 prot_Q16836 [extracellular] + pmet_HMR_9719 [mitochondria] → 9 acetyl-CoA [mitochondria] + 4 FADH2 [mitochondria] + 8 H+ [mitochondria] + 8 NADH [mitochondria]
   Genes: HADH

255. (No10) (HMR_9719No10)
   1.8769e-05 prot_P42765 [extracellular] + pmet_HMR_9719 [mitochondria] → 9 acetyl-CoA [mitochondria] + 4 FADH2 [mitochondria] + 8 H+ [mitochondria] + 8 NADH [mitochondria]
   Genes: ACAA2

256. (No11) (HMR_9719No11)
   2.8637e-08 prot_Q9H845 [extracellular] + pmet_HMR_9719 [mitochondria] → 9 acetyl-CoA [mitochondria] + 4 FADH2 [mitochondria] + 8 H+ [mitochondria] + 8 NADH [mitochondria]
   Genes: ACAD9

257. (arm) (arm_HMR_3427)
   (8Z,11Z,14Z,17Z)-eicosatetraenoyl-CoA + 9 CoA + 5 FAD + 9 H2O + 9 NAD+ → pmet_HMR_3427  (mitochondria)
   Genes: ACAA1 or HSD17B10 or ACADVL or HADHA or ACADL or ACADM or ECHS1 or HADHB or HADH or ACAA2 or ACAD9

258. (No1) (HMR_3427No1)
   1.8769e-05 prot_P09110 [extracellular] + pmet_HMR_3427 [mitochondria] → 10 acetyl-CoA [mitochondria] + 5 FADH2 [mitochondria] + 9 H+ [mitochondria] + 9 NADH [mitochondria]
   Genes: ACAA1

259. (No2) (HMR_3427No2)
   1.3759e-06 prot_Q99714 [extracellular] + pmet_HMR_3427 [mitochondria] → 10 acetyl-CoA [mitochondria] + 5 FADH2 [mitochondria] + 9 H+ [mitochondria] + 9 NADH [mitochondria]
   Genes: HSD17B10

260. (No3) (HMR_3427No3)
   6.825e-06 prot_P49748 [extracellular] + pmet_HMR_3427 [mitochondria] → 10 acetyl-CoA [mitochondria] + 5 FADH2 [mitochondria] + 9 H+ [mitochondria] + 9 NADH [mitochondria]
   Genes: ACADVL

261. (No4) (HMR_3427No4)
   2.3837e-06 prot_P40939 [extracellular] + pmet_HMR_3427 [mitochondria] → 10 acetyl-CoA [mitochondria] + 5 FADH2 [mitochondria] + 9 H+ [mitochondria] + 9 NADH [mitochondria]
   Genes: HADHA

262. (No5) (HMR_3427No5)
   0.00012346 prot_P28330 [extracellular] + pmet_HMR_3427 [mitochondria] → 10 acetyl-CoA [mitochondria] + 5 FADH2 [mitochondria] + 9 H+ [mitochondria] + 9 NADH [mitochondria]
   Genes: ACADL

263. (No6) (HMR_3427No6)
   1.4468e-05 prot_P11310 [extracellular] + pmet_HMR_3427 [mitochondria] → 10 acetyl-CoA [mitochondria] + 5 FADH2 [mitochondria] + 9 H+ [mitochondria] + 9 NADH [mitochondria]
   Genes: ACADM

264. (No7) (HMR_3427No7)
   4.9017e-08 prot_P30084 [extracellular] + pmet_HMR_3427 [mitochondria] → 10 acetyl-CoA [mitochondria] + 5 FADH2 [mitochondria] + 9 H+ [mitochondria] + 9 NADH [mitochondria]
   Genes: ECHS1

265. (No8) (HMR_3427No8)
   1.8769e-05 prot_P55084 [extracellular] + pmet_HMR_3427 [mitochondria] → 10 acetyl-CoA [mitochondria] + 5 FADH2 [mitochondria] + 9 H+ [mitochondria] + 9 NADH [mitochondria]
   Genes: HADHB

266. (No9) (HMR_3427No9)
   1.3759e-06 prot_Q16836 [extracellular] + pmet_HMR_3427 [mitochondria] → 10 acetyl-CoA [mitochondria] + 5 FADH2 [mitochondria] + 9 H+ [mitochondria] + 9 NADH [mitochondria]
   Genes: HADH

267. (No10) (HMR_3427No10)
   1.8769e-05 prot_P42765 [extracellular] + pmet_HMR_3427 [mitochondria] → 10 acetyl-CoA [mitochondria] + 5 FADH2 [mitochondria] + 9 H+ [mitochondria] + 9 NADH [mitochondria]
   Genes: ACAA2

268. (No11) (HMR_3427No11)
   2.8637e-08 prot_Q9H845 [extracellular] + pmet_HMR_3427 [mitochondria] → 10 acetyl-CoA [mitochondria] + 5 FADH2 [mitochondria] + 9 H+ [mitochondria] + 9 NADH [mitochondria]
   Genes: ACAD9

269. (arm) (arm_HMR_3428)
   (5Z,8Z,11Z,14Z,17Z)-eicosapentaenoyl-CoA + 9 CoA + 4 FAD + 9 H2O + 9 NAD+ → pmet_HMR_3428  (mitochondria)
   Genes: ACAA1 or HSD17B10 or ACADVL or HADHA or ACADL or ACADM or ECHS1 or HADHB or HADH or ACAA2 or ACAD9

270. (No1) (HMR_3428No1)
   1.8769e-05 prot_P09110 [extracellular] + pmet_HMR_3428 [mitochondria] → 10 acetyl-CoA [mitochondria] + 4 FADH2 [mitochondria] + 9 H+ [mitochondria] + 9 NADH [mitochondria]
   Genes: ACAA1

271. (No2) (HMR_3428No2)
   1.3759e-06 prot_Q99714 [extracellular] + pmet_HMR_3428 [mitochondria] → 10 acetyl-CoA [mitochondria] + 4 FADH2 [mitochondria] + 9 H+ [mitochondria] + 9 NADH [mitochondria]
   Genes: HSD17B10

272. (No3) (HMR_3428No3)
   6.825e-06 prot_P49748 [extracellular] + pmet_HMR_3428 [mitochondria] → 10 acetyl-CoA [mitochondria] + 4 FADH2 [mitochondria] + 9 H+ [mitochondria] + 9 NADH [mitochondria]
   Genes: ACADVL

273. (No4) (HMR_3428No4)
   2.3837e-06 prot_P40939 [extracellular] + pmet_HMR_3428 [mitochondria] → 10 acetyl-CoA [mitochondria] + 4 FADH2 [mitochondria] + 9 H+ [mitochondria] + 9 NADH [mitochondria]
   Genes: HADHA

274. (No5) (HMR_3428No5)
   0.00012346 prot_P28330 [extracellular] + pmet_HMR_3428 [mitochondria] → 10 acetyl-CoA [mitochondria] + 4 FADH2 [mitochondria] + 9 H+ [mitochondria] + 9 NADH [mitochondria]
   Genes: ACADL

275. (No6) (HMR_3428No6)
   1.4468e-05 prot_P11310 [extracellular] + pmet_HMR_3428 [mitochondria] → 10 acetyl-CoA [mitochondria] + 4 FADH2 [mitochondria] + 9 H+ [mitochondria] + 9 NADH [mitochondria]
   Genes: ACADM

276. (No7) (HMR_3428No7)
   4.9017e-08 prot_P30084 [extracellular] + pmet_HMR_3428 [mitochondria] → 10 acetyl-CoA [mitochondria] + 4 FADH2 [mitochondria] + 9 H+ [mitochondria] + 9 NADH [mitochondria]
   Genes: ECHS1

277. (No8) (HMR_3428No8)
   1.8769e-05 prot_P55084 [extracellular] + pmet_HMR_3428 [mitochondria] → 10 acetyl-CoA [mitochondria] + 4 FADH2 [mitochondria] + 9 H+ [mitochondria] + 9 NADH [mitochondria]
   Genes: HADHB

278. (No9) (HMR_3428No9)
   1.3759e-06 prot_Q16836 [extracellular] + pmet_HMR_3428 [mitochondria] → 10 acetyl-CoA [mitochondria] + 4 FADH2 [mitochondria] + 9 H+ [mitochondria] + 9 NADH [mitochondria]
   Genes: HADH

279. (No10) (HMR_3428No10)
   1.8769e-05 prot_P42765 [extracellular] + pmet_HMR_3428 [mitochondria] → 10 acetyl-CoA [mitochondria] + 4 FADH2 [mitochondria] + 9 H+ [mitochondria] + 9 NADH [mitochondria]
   Genes: ACAA2

280. (No11) (HMR_3428No11)
   2.8637e-08 prot_Q9H845 [extracellular] + pmet_HMR_3428 [mitochondria] → 10 acetyl-CoA [mitochondria] + 4 FADH2 [mitochondria] + 9 H+ [mitochondria] + 9 NADH [mitochondria]
   Genes: ACAD9

281. (arm) (arm_HMR_3429)
   (7Z,10Z,13Z,16Z,19Z)-docosapentaenoyl-CoA + 10 CoA + 5 FAD + 10 H2O + 10 NAD+ → pmet_HMR_3429  (mitochondria)
   Genes: ACAA1 or HSD17B10 or ACADVL or HADHA or ACADL or ACADM or ECHS1 or HADHB or HADH or ACAA2 or ACAD9

282. (No1) (HMR_3429No1)
   1.8769e-05 prot_P09110 [extracellular] + pmet_HMR_3429 [mitochondria] → 11 acetyl-CoA [mitochondria] + 5 FADH2 [mitochondria] + 10 H+ [mitochondria] + 10 NADH [mitochondria]
   Genes: ACAA1

283. (No2) (HMR_3429No2)
   1.5288e-06 prot_Q99714 [extracellular] + pmet_HMR_3429 [mitochondria] → 11 acetyl-CoA [mitochondria] + 5 FADH2 [mitochondria] + 10 H+ [mitochondria] + 10 NADH [mitochondria]
   Genes: HSD17B10

284. (No3) (HMR_3429No3)
   6.825e-06 prot_P49748 [extracellular] + pmet_HMR_3429 [mitochondria] → 11 acetyl-CoA [mitochondria] + 5 FADH2 [mitochondria] + 10 H+ [mitochondria] + 10 NADH [mitochondria]
   Genes: ACADVL

285. (No4) (HMR_3429No4)
   2.3837e-06 prot_P40939 [extracellular] + pmet_HMR_3429 [mitochondria] → 11 acetyl-CoA [mitochondria] + 5 FADH2 [mitochondria] + 10 H+ [mitochondria] + 10 NADH [mitochondria]
   Genes: HADHA

286. (No5) (HMR_3429No5)
   0.00012346 prot_P28330 [extracellular] + pmet_HMR_3429 [mitochondria] → 11 acetyl-CoA [mitochondria] + 5 FADH2 [mitochondria] + 10 H+ [mitochondria] + 10 NADH [mitochondria]
   Genes: ACADL

287. (No6) (HMR_3429No6)
   1.4468e-05 prot_P11310 [extracellular] + pmet_HMR_3429 [mitochondria] → 11 acetyl-CoA [mitochondria] + 5 FADH2 [mitochondria] + 10 H+ [mitochondria] + 10 NADH [mitochondria]
   Genes: ACADM

288. (No7) (HMR_3429No7)
   4.9017e-08 prot_P30084 [extracellular] + pmet_HMR_3429 [mitochondria] → 11 acetyl-CoA [mitochondria] + 5 FADH2 [mitochondria] + 10 H+ [mitochondria] + 10 NADH [mitochondria]
   Genes: ECHS1

289. (No8) (HMR_3429No8)
   1.8769e-05 prot_P55084 [extracellular] + pmet_HMR_3429 [mitochondria] → 11 acetyl-CoA [mitochondria] + 5 FADH2 [mitochondria] + 10 H+ [mitochondria] + 10 NADH [mitochondria]
   Genes: HADHB

290. (No9) (HMR_3429No9)
   1.5288e-06 prot_Q16836 [extracellular] + pmet_HMR_3429 [mitochondria] → 11 acetyl-CoA [mitochondria] + 5 FADH2 [mitochondria] + 10 H+ [mitochondria] + 10 NADH [mitochondria]
   Genes: HADH

291. (No10) (HMR_3429No10)
   1.8769e-05 prot_P42765 [extracellular] + pmet_HMR_3429 [mitochondria] → 11 acetyl-CoA [mitochondria] + 5 FADH2 [mitochondria] + 10 H+ [mitochondria] + 10 NADH [mitochondria]
   Genes: ACAA2

292. (No11) (HMR_3429No11)
   2.8637e-08 prot_Q9H845 [extracellular] + pmet_HMR_3429 [mitochondria] → 11 acetyl-CoA [mitochondria] + 5 FADH2 [mitochondria] + 10 H+ [mitochondria] + 10 NADH [mitochondria]
   Genes: ACAD9

293. (arm) (arm_HMR_3430)
   (4Z,7Z,10Z,13Z,16Z,19Z)-docosahexaenoyl-CoA + 10 CoA + 4 FAD + 10 H2O + 10 NAD+ → pmet_HMR_3430  (mitochondria)
   Genes: ACAA1 or HSD17B10 or ACADVL or HADHA or ACADL or ACADM or ECHS1 or HADHB or HADH or ACAA2 or ACAD9

294. (No1) (HMR_3430No1)
   1.8769e-05 prot_P09110 [extracellular] + pmet_HMR_3430 [mitochondria] → 11 acetyl-CoA [mitochondria] + 4 FADH2 [mitochondria] + 10 H+ [mitochondria] + 10 NADH [mitochondria]
   Genes: ACAA1

295. (No2) (HMR_3430No2)
   1.5288e-06 prot_Q99714 [extracellular] + pmet_HMR_3430 [mitochondria] → 11 acetyl-CoA [mitochondria] + 4 FADH2 [mitochondria] + 10 H+ [mitochondria] + 10 NADH [mitochondria]
   Genes: HSD17B10

296. (No3) (HMR_3430No3)
   6.825e-06 prot_P49748 [extracellular] + pmet_HMR_3430 [mitochondria] → 11 acetyl-CoA [mitochondria] + 4 FADH2 [mitochondria] + 10 H+ [mitochondria] + 10 NADH [mitochondria]
   Genes: ACADVL

297. (No4) (HMR_3430No4)
   2.3837e-06 prot_P40939 [extracellular] + pmet_HMR_3430 [mitochondria] → 11 acetyl-CoA [mitochondria] + 4 FADH2 [mitochondria] + 10 H+ [mitochondria] + 10 NADH [mitochondria]
   Genes: HADHA

298. (No5) (HMR_3430No5)
   0.00012346 prot_P28330 [extracellular] + pmet_HMR_3430 [mitochondria] → 11 acetyl-CoA [mitochondria] + 4 FADH2 [mitochondria] + 10 H+ [mitochondria] + 10 NADH [mitochondria]
   Genes: ACADL

299. (No6) (HMR_3430No6)
   1.4468e-05 prot_P11310 [extracellular] + pmet_HMR_3430 [mitochondria] → 11 acetyl-CoA [mitochondria] + 4 FADH2 [mitochondria] + 10 H+ [mitochondria] + 10 NADH [mitochondria]
   Genes: ACADM

300. (No7) (HMR_3430No7)
   4.9017e-08 prot_P30084 [extracellular] + pmet_HMR_3430 [mitochondria] → 11 acetyl-CoA [mitochondria] + 4 FADH2 [mitochondria] + 10 H+ [mitochondria] + 10 NADH [mitochondria]
   Genes: ECHS1

301. (No8) (HMR_3430No8)
   1.8769e-05 prot_P55084 [extracellular] + pmet_HMR_3430 [mitochondria] → 11 acetyl-CoA [mitochondria] + 4 FADH2 [mitochondria] + 10 H+ [mitochondria] + 10 NADH [mitochondria]
   Genes: HADHB

302. (No9) (HMR_3430No9)
   1.5288e-06 prot_Q16836 [extracellular] + pmet_HMR_3430 [mitochondria] → 11 acetyl-CoA [mitochondria] + 4 FADH2 [mitochondria] + 10 H+ [mitochondria] + 10 NADH [mitochondria]
   Genes: HADH

303. (No10) (HMR_3430No10)
   1.8769e-05 prot_P42765 [extracellular] + pmet_HMR_3430 [mitochondria] → 11 acetyl-CoA [mitochondria] + 4 FADH2 [mitochondria] + 10 H+ [mitochondria] + 10 NADH [mitochondria]
   Genes: ACAA2

304. (No11) (HMR_3430No11)
   2.8637e-08 prot_Q9H845 [extracellular] + pmet_HMR_3430 [mitochondria] → 11 acetyl-CoA [mitochondria] + 4 FADH2 [mitochondria] + 10 H+ [mitochondria] + 10 NADH [mitochondria]
   Genes: ACAD9

305. (arm) (arm_HMR_3431)
   (11Z,14Z,17Z)-eicosatrienoyl-CoA + 9 CoA + 6 FAD + 9 H2O + 9 NAD+ → pmet_HMR_3431  (mitochondria)
   Genes: ACAA1 or HSD17B10 or ACADVL or HADHA or ACADL or ACADM or ECHS1 or HADHB or HADH or ACAA2 or ACAD9

306. (No1) (HMR_3431No1)
   1.8769e-05 prot_P09110 [extracellular] + pmet_HMR_3431 [mitochondria] → 10 acetyl-CoA [mitochondria] + 6 FADH2 [mitochondria] + 9 H+ [mitochondria] + 9 NADH [mitochondria]
   Genes: ACAA1

307. (No2) (HMR_3431No2)
   1.3759e-06 prot_Q99714 [extracellular] + pmet_HMR_3431 [mitochondria] → 10 acetyl-CoA [mitochondria] + 6 FADH2 [mitochondria] + 9 H+ [mitochondria] + 9 NADH [mitochondria]
   Genes: HSD17B10

308. (No3) (HMR_3431No3)
   6.825e-06 prot_P49748 [extracellular] + pmet_HMR_3431 [mitochondria] → 10 acetyl-CoA [mitochondria] + 6 FADH2 [mitochondria] + 9 H+ [mitochondria] + 9 NADH [mitochondria]
   Genes: ACADVL

309. (No4) (HMR_3431No4)
   2.3837e-06 prot_P40939 [extracellular] + pmet_HMR_3431 [mitochondria] → 10 acetyl-CoA [mitochondria] + 6 FADH2 [mitochondria] + 9 H+ [mitochondria] + 9 NADH [mitochondria]
   Genes: HADHA

310. (No5) (HMR_3431No5)
   0.00012346 prot_P28330 [extracellular] + pmet_HMR_3431 [mitochondria] → 10 acetyl-CoA [mitochondria] + 6 FADH2 [mitochondria] + 9 H+ [mitochondria] + 9 NADH [mitochondria]
   Genes: ACADL

311. (No6) (HMR_3431No6)
   1.4468e-05 prot_P11310 [extracellular] + pmet_HMR_3431 [mitochondria] → 10 acetyl-CoA [mitochondria] + 6 FADH2 [mitochondria] + 9 H+ [mitochondria] + 9 NADH [mitochondria]
   Genes: ACADM

312. (No7) (HMR_3431No7)
   4.9017e-08 prot_P30084 [extracellular] + pmet_HMR_3431 [mitochondria] → 10 acetyl-CoA [mitochondria] + 6 FADH2 [mitochondria] + 9 H+ [mitochondria] + 9 NADH [mitochondria]
   Genes: ECHS1

313. (No8) (HMR_3431No8)
   1.8769e-05 prot_P55084 [extracellular] + pmet_HMR_3431 [mitochondria] → 10 acetyl-CoA [mitochondria] + 6 FADH2 [mitochondria] + 9 H+ [mitochondria] + 9 NADH [mitochondria]
   Genes: HADHB

314. (No9) (HMR_3431No9)
   1.3759e-06 prot_Q16836 [extracellular] + pmet_HMR_3431 [mitochondria] → 10 acetyl-CoA [mitochondria] + 6 FADH2 [mitochondria] + 9 H+ [mitochondria] + 9 NADH [mitochondria]
   Genes: HADH

315. (No10) (HMR_3431No10)
   1.8769e-05 prot_P42765 [extracellular] + pmet_HMR_3431 [mitochondria] → 10 acetyl-CoA [mitochondria] + 6 FADH2 [mitochondria] + 9 H+ [mitochondria] + 9 NADH [mitochondria]
   Genes: ACAA2

316. (No11) (HMR_3431No11)
   2.8637e-08 prot_Q9H845 [extracellular] + pmet_HMR_3431 [mitochondria] → 10 acetyl-CoA [mitochondria] + 6 FADH2 [mitochondria] + 9 H+ [mitochondria] + 9 NADH [mitochondria]
   Genes: ACAD9

317. (arm) (arm_HMR_3432)
   13,16,19-docosatrienoyl-CoA + 10 CoA + 7 FAD + 10 H2O + 10 NAD+ → pmet_HMR_3432  (mitochondria)
   Genes: ACAA1 or HSD17B10 or ACADVL or HADHA or ACADL or ACADM or ECHS1 or HADHB or HADH or ACAA2 or ACAD9

318. (No1) (HMR_3432No1)
   1.8769e-05 prot_P09110 [extracellular] + pmet_HMR_3432 [mitochondria] → 11 acetyl-CoA [mitochondria] + 7 FADH2 [mitochondria] + 10 H+ [mitochondria] + 10 NADH [mitochondria]
   Genes: ACAA1

319. (No2) (HMR_3432No2)
   1.5288e-06 prot_Q99714 [extracellular] + pmet_HMR_3432 [mitochondria] → 11 acetyl-CoA [mitochondria] + 7 FADH2 [mitochondria] + 10 H+ [mitochondria] + 10 NADH [mitochondria]
   Genes: HSD17B10

320. (No3) (HMR_3432No3)
   6.825e-06 prot_P49748 [extracellular] + pmet_HMR_3432 [mitochondria] → 11 acetyl-CoA [mitochondria] + 7 FADH2 [mitochondria] + 10 H+ [mitochondria] + 10 NADH [mitochondria]
   Genes: ACADVL

321. (No4) (HMR_3432No4)
   2.3837e-06 prot_P40939 [extracellular] + pmet_HMR_3432 [mitochondria] → 11 acetyl-CoA [mitochondria] + 7 FADH2 [mitochondria] + 10 H+ [mitochondria] + 10 NADH [mitochondria]
   Genes: HADHA

322. (No5) (HMR_3432No5)
   0.00012346 prot_P28330 [extracellular] + pmet_HMR_3432 [mitochondria] → 11 acetyl-CoA [mitochondria] + 7 FADH2 [mitochondria] + 10 H+ [mitochondria] + 10 NADH [mitochondria]
   Genes: ACADL

323. (No6) (HMR_3432No6)
   1.4468e-05 prot_P11310 [extracellular] + pmet_HMR_3432 [mitochondria] → 11 acetyl-CoA [mitochondria] + 7 FADH2 [mitochondria] + 10 H+ [mitochondria] + 10 NADH [mitochondria]
   Genes: ACADM

324. (No7) (HMR_3432No7)
   4.9017e-08 prot_P30084 [extracellular] + pmet_HMR_3432 [mitochondria] → 11 acetyl-CoA [mitochondria] + 7 FADH2 [mitochondria] + 10 H+ [mitochondria] + 10 NADH [mitochondria]
   Genes: ECHS1

325. (No8) (HMR_3432No8)
   1.8769e-05 prot_P55084 [extracellular] + pmet_HMR_3432 [mitochondria] → 11 acetyl-CoA [mitochondria] + 7 FADH2 [mitochondria] + 10 H+ [mitochondria] + 10 NADH [mitochondria]
   Genes: HADHB

326. (No9) (HMR_3432No9)
   1.5288e-06 prot_Q16836 [extracellular] + pmet_HMR_3432 [mitochondria] → 11 acetyl-CoA [mitochondria] + 7 FADH2 [mitochondria] + 10 H+ [mitochondria] + 10 NADH [mitochondria]
   Genes: HADH

327. (No10) (HMR_3432No10)
   1.8769e-05 prot_P42765 [extracellular] + pmet_HMR_3432 [mitochondria] → 11 acetyl-CoA [mitochondria] + 7 FADH2 [mitochondria] + 10 H+ [mitochondria] + 10 NADH [mitochondria]
   Genes: ACAA2

328. (No11) (HMR_3432No11)
   2.8637e-08 prot_Q9H845 [extracellular] + pmet_HMR_3432 [mitochondria] → 11 acetyl-CoA [mitochondria] + 7 FADH2 [mitochondria] + 10 H+ [mitochondria] + 10 NADH [mitochondria]
   Genes: ACAD9

329. (arm) (arm_HMR_3433)
   10,13,16,19-docosatetraenoyl-CoA + 10 CoA + 6 FAD + 10 H2O + 10 NAD+ → pmet_HMR_3433  (mitochondria)
   Genes: ACAA1 or HSD17B10 or ACADVL or HADHA or ACADL or ACADM or ECHS1 or HADHB or HADH or ACAA2 or ACAD9

330. (No1) (HMR_3433No1)
   1.8769e-05 prot_P09110 [extracellular] + pmet_HMR_3433 [mitochondria] → 11 acetyl-CoA [mitochondria] + 6 FADH2 [mitochondria] + 10 H+ [mitochondria] + 10 NADH [mitochondria]
   Genes: ACAA1

331. (No2) (HMR_3433No2)
   1.5288e-06 prot_Q99714 [extracellular] + pmet_HMR_3433 [mitochondria] → 11 acetyl-CoA [mitochondria] + 6 FADH2 [mitochondria] + 10 H+ [mitochondria] + 10 NADH [mitochondria]
   Genes: HSD17B10

332. (No3) (HMR_3433No3)
   6.825e-06 prot_P49748 [extracellular] + pmet_HMR_3433 [mitochondria] → 11 acetyl-CoA [mitochondria] + 6 FADH2 [mitochondria] + 10 H+ [mitochondria] + 10 NADH [mitochondria]
   Genes: ACADVL

333. (No4) (HMR_3433No4)
   2.3837e-06 prot_P40939 [extracellular] + pmet_HMR_3433 [mitochondria] → 11 acetyl-CoA [mitochondria] + 6 FADH2 [mitochondria] + 10 H+ [mitochondria] + 10 NADH [mitochondria]
   Genes: HADHA

334. (No5) (HMR_3433No5)
   0.00012346 prot_P28330 [extracellular] + pmet_HMR_3433 [mitochondria] → 11 acetyl-CoA [mitochondria] + 6 FADH2 [mitochondria] + 10 H+ [mitochondria] + 10 NADH [mitochondria]
   Genes: ACADL

335. (No6) (HMR_3433No6)
   1.4468e-05 prot_P11310 [extracellular] + pmet_HMR_3433 [mitochondria] → 11 acetyl-CoA [mitochondria] + 6 FADH2 [mitochondria] + 10 H+ [mitochondria] + 10 NADH [mitochondria]
   Genes: ACADM

336. (No7) (HMR_3433No7)
   4.9017e-08 prot_P30084 [extracellular] + pmet_HMR_3433 [mitochondria] → 11 acetyl-CoA [mitochondria] + 6 FADH2 [mitochondria] + 10 H+ [mitochondria] + 10 NADH [mitochondria]
   Genes: ECHS1

337. (No8) (HMR_3433No8)
   1.8769e-05 prot_P55084 [extracellular] + pmet_HMR_3433 [mitochondria] → 11 acetyl-CoA [mitochondria] + 6 FADH2 [mitochondria] + 10 H+ [mitochondria] + 10 NADH [mitochondria]
   Genes: HADHB

338. (No9) (HMR_3433No9)
   1.5288e-06 prot_Q16836 [extracellular] + pmet_HMR_3433 [mitochondria] → 11 acetyl-CoA [mitochondria] + 6 FADH2 [mitochondria] + 10 H+ [mitochondria] + 10 NADH [mitochondria]
   Genes: HADH

339. (No10) (HMR_3433No10)
   1.8769e-05 prot_P42765 [extracellular] + pmet_HMR_3433 [mitochondria] → 11 acetyl-CoA [mitochondria] + 6 FADH2 [mitochondria] + 10 H+ [mitochondria] + 10 NADH [mitochondria]
   Genes: ACAA2

340. (No11) (HMR_3433No11)
   2.8637e-08 prot_Q9H845 [extracellular] + pmet_HMR_3433 [mitochondria] → 11 acetyl-CoA [mitochondria] + 6 FADH2 [mitochondria] + 10 H+ [mitochondria] + 10 NADH [mitochondria]
   Genes: ACAD9